Tyrosine, Tryptophan, and Phenylalanine Metabolism in an organism or community that the file does not name
Subsystem of SRR9275409.asm1 (Gibbons-Lab/2021_microbiome_course_data), a genome-scale metabolic model of an organism or community that the file does not name. It holds 22 reactions and 26 genes.
The model file names no subsystems; reactions are grouped by the subsystem or pathway that their identifiers have in BiGG, VMH, KEGG or MetaCyc, so a group may be only a fragment of its pathway.

1. 3-deoxy-D-arabino-heptulosonate 7-phosphate synthetase, EC 2.5.1.54
   D-Erythrose 4-phosphate + H2O + Phosphoenolpyruvate → 2-Dehydro-3-deoxy-D-arabino-heptonate 7-phosphate + Phosphate  (cytosol)
   Genes: k141_0_48

2. 3-dehydroquinate synthase, EC 4.2.3.4
   2-Dehydro-3-deoxy-D-arabino-heptonate 7-phosphate → 3-Dehydroquinate + Phosphate  (cytosol)
   Genes: k141_68_104 or k141_68_111

3. 3-dehydroquinate dehydratase, irreversible, EC 4.2.1.10
   3-Dehydroquinate → 3-Dehydroshikimate + H2O  (cytosol)
   Genes: k141_46_23 or k141_68_111 or k141_88_270

4. Shikimate dehydrogenase, EC 1.1.1.25, 1.1.1.282
   3-Dehydroshikimate + H+ + Nicotinamide adenine dinucleotide phosphate - reduced ⇌ Nicotinamide adenine dinucleotide phosphate + Shikimate  (cytosol)
   Genes: k141_162_78 or k141_68_111

5. Shikimate kinase, EC 2.7.1.71
   ATP + Shikimate → ADP + H+ + Shikimate 5-phosphate  (cytosol)
   Genes: k141_26_65 or k141_68_104 or k141_68_111

6. 3-phosphoshikimate 1-carboxyvinyltransferase, EC 2.5.1.19
   Phosphoenolpyruvate + Shikimate 5-phosphate ⇌ 5-O-(1-Carboxyvinyl)-3-phosphoshikimate + Phosphate  (cytosol)
   Genes: k141_68_111

7. Chorismate synthase, EC 4.2.3.5
   5-O-(1-Carboxyvinyl)-3-phosphoshikimate → Chorismate + Phosphate  (cytosol)
   Genes: k141_162_74

8. Anthranilate synthase, EC 4.1.3.27
   Chorismate + L-Glutamine → Anthranilate + L-Glutamate + H+ + Pyruvate  (cytosol)
   Genes: k141_23_32 or k141_23_33 or (k141_23_31 and k141_23_33) or (k141_23_32 and k141_23_33)

9. Anthranilate phosphoribosyltransferase, EC 2.4.2.18
   Anthranilate + 5-Phospho-alpha-D-ribose 1-diphosphate → Diphosphate + N-(5-Phospho-D-ribosyl)anthranilate  (cytosol)
   Genes: k141_23_31 or k141_23_32 or k141_23_33

10. Phosphoribosylanthranilate isomerase (irreversible), EC 5.3.1.24
   N-(5-Phospho-D-ribosyl)anthranilate → 1-(2-Carboxyphenylamino)-1-deoxy-D-ribulose 5-phosphate  (cytosol)
   Genes: k141_111_9 or k141_23_29 or k141_23_30

11. Indole-3-glycerol-phosphate synthase, EC 4.1.1.48
   1-(2-Carboxyphenylamino)-1-deoxy-D-ribulose 5-phosphate + H+ → C'-(3-Indolyl)-glycerol 3-phosphate + CO2 + H2O  (cytosol)
   Genes: k141_23_30 or k141_23_32

12. Tryptophan synthase (indoleglycerol phosphate), EC 4.2.1.20
   C'-(3-Indolyl)-glycerol 3-phosphate + L-Serine → Glyceraldehyde 3-phosphate + H2O + L-Tryptophan  (cytosol)
   Genes: k141_23_28 or k141_23_34 or (k141_23_28 and k141_23_34) or (k141_23_28 and k141_79_143) or (k141_23_28 and k141_23_34 and k141_79_143)

13. Tryptophan synthase (indoleglycerol phosphate), EC 4.1.2.8, 4.2.1.20
   C'-(3-Indolyl)-glycerol 3-phosphate → Glyceraldehyde 3-phosphate + Indole  (cytosol)
   Genes: k141_23_28 or k141_23_34 or (k141_23_28 and k141_23_34)

14. Tryptophan synthase (indole), EC 4.2.1.122, 4.2.1.20
   Indole + L-Serine → H2O + L-Tryptophan  (cytosol)
   Genes: k141_23_34 or k141_79_143 or (k141_23_28 and k141_23_34)

15. Phenylalanine transaminase, EC 2.6.1.1, 2.6.1.5, 2.6.1.57, 2.6.1.9
   2-Oxoglutarate + L-Phenylalanine ⇌ L-Glutamate + Phenylpyruvate  (cytosol)
   Genes: k141_0_49 or k141_108_21 or k141_111_21 or k141_79_23 or k141_88_219 or (k141_132_12 and k141_88_219)

16. Tyrosine transaminase, EC 2.6.1.1, 2.6.1.5, 2.6.1.57, 2.6.1.9
   2-Oxoglutarate + L-Tyrosine ⇌ 3-(4-Hydroxyphenyl)pyruvate + L-Glutamate  (cytosol)
   Genes: k141_0_49 or k141_108_21 or k141_111_21 or k141_79_23 or k141_88_219 or (k141_132_12 and k141_88_219)

17. Tyrosine transaminase  irreversible, EC 2.6.1.1, 2.6.1.5, 2.6.1.57, 2.6.1.9
   3-(4-Hydroxyphenyl)pyruvate + L-Glutamate → 2-Oxoglutarate + L-Tyrosine  (cytosol)
   Genes: k141_108_21 or k141_79_23

18. Chorismate mutase, EC 5.4.99.5
   Chorismate → Prephenate  (cytosol)
   Genes: k141_0_47 or k141_0_48 or k141_0_50

19. Prephenate dehydrogenase, EC 1.3.1.12
   Nicotinamide adenine dinucleotide + Prephenate → 3-(4-Hydroxyphenyl)pyruvate + CO2 + Nicotinamide adenine dinucleotide - reduced  (cytosol)
   Genes: k141_0_47 or k141_0_48

20. Prephenate dehydratase, EC 4.2.1.51, 4.2.1.91
   H+ + Prephenate → CO2 + H2O + Phenylpyruvate  (cytosol)
   Genes: k141_0_50

21. Indole 3 pyruvate decarboxylase, EC 4.1.1.43, 4.1.1.74
   H+ + Indolepyruvate ⇌ CO2 + Indole 3 acetaldehyde  (cytosol)

22. Aldehyde dehydrogenase  indole 3 acetaldehyde  NADP, EC 1.2.1.5
   H2O + Indole 3 acetaldehyde + Nicotinamide adenine dinucleotide phosphate → 2 H+ + Indole 3 acetate + Nicotinamide adenine dinucleotide phosphate - reduced  (cytosol)
   Genes: k141_142_31

Genes: k141_142_31, k141_23_31, k141_23_32, k141_23_33, k141_0_47, k141_0_48, k141_0_50, k141_162_74, k141_68_104, k141_68_111, k141_46_23, k141_88_270, k141_23_30, k141_0_49, k141_108_21, k141_111_21, k141_79_23, k141_88_219, k141_132_12, k141_111_9, k141_23_29, k141_162_78, k141_26_65, k141_23_28, k141_23_34, k141_79_143